A KEGG organism pathway
Organism: Pseudomonas aeruginosa NCGM2.S1 (Prokaryotes > Bacteria > other Gammaproteobacteria > Pseudomonas)
Genes are placed on KEGG's reference pathway by orthology. The organism may not use every step.

## Reaction sequence 1
Step 1: Catechol => cis,cis-Muconate. Catechol + Oxygen <=> cis,cis-Muconate (R00817, EC 1.13.11.1). Catalysed by catechol 1,2-dioxygenase: catA (NCGM2_3510).
Step 2: cis,cis-Muconate <=> (S)-5-Oxo-2,5-dihydrofuran-2-acetate (R06989, EC 5.5.1.1). Catalysed by muconate cycloisomerase: catB (NCGM2_3512).
Step 3: (S)-5-Oxo-2,5-dihydrofuran-2-acetate <=> 2-Oxo-2,3-dihydrofuran-5-acetate (R06990, EC 5.3.3.4). Catalysed by muconolactone D-isomerase: catC (NCGM2_3511).
Step 4: 2-Oxo-2,3-dihydrofuran-5-acetate => 3-Oxoadipate. 2-Oxo-2,3-dihydrofuran-5-acetate + H2O <=> 3-Oxoadipate (R02991, EC 3.1.1.24). Catalysed by 3-oxoadipate enol-lactonase: pcaD (NCGM2_0237), NCGM2_4348, catD (NCGM2_5716).

## Further reactions
  Cyclohexane-1-carboxylate => trans-4-Hydroxycyclohexanecarboxylate. Cyclohexane-1-carboxylate + 2 Reduced ferredoxin + Oxygen + 2 H+ <=> trans-4-Hydroxycyclohexanecarboxylate + 2 Oxidized ferredoxin + H2O (R13327, EC 1.14.15.40). Catalysed by ferredoxin, 2Fe-2S: fdx2 (NCGM2_4996).
  3-Oxoadipyl-CoA => Succinyl-CoA + Acetyl-CoA. Succinyl-CoA + Acetyl-CoA <=> CoA + 3-Oxoadipyl-CoA (R00829, EC 2.3.1.16, 2.3.1.174). Catalysed by acetyl-CoA acyltransferase: phaA (NCGM2_4052), fadA (NCGM2_4128), NCGM2_4592; 3-oxoadipyl-CoA thiolase: pcaF (NCGM2_0234).
  3,4-Dihydroxybenzoate => 3-Carboxy-cis,cis-muconate. 3,4-Dihydroxybenzoate + Oxygen <=> 3-Carboxy-cis,cis-muconate (R01631, EC 1.13.11.3). Catalysed by protocatechuate 3,4-dioxygenase, alpha subunit: pcaG (NCGM2_0161); protocatechuate 3,4-dioxygenase, beta subunit: pcaH (NCGM2_0160).
  3-Carboxy-cis,cis-muconate => 2-Carboxy-2,5-dihydro-5-oxofuran-2-acetate. 2-Carboxy-2,5-dihydro-5-oxofuran-2-acetate <=> 3-Carboxy-cis,cis-muconate (R03307, EC 5.5.1.2). Catalysed by 3-carboxy-cis,cis-muconate cycloisomerase: pcaB (NCGM2_0236).
  2-Carboxy-2,5-dihydro-5-oxofuran-2-acetate <=> 2-Oxo-2,3-dihydrofuran-5-acetate. 2-Carboxy-2,5-dihydro-5-oxofuran-2-acetate <=> 2-Oxo-2,3-dihydrofuran-5-acetate + CO2 (R03470, EC 4.1.1.44). Catalysed by 4-carboxymuconolactone decarboxylase: pcaC (NCGM2_0238), NCGM2_1115.
  4-Hydroxybenzoate <=> 3,4-Dihydroxybenzoate. 4-Hydroxybenzoate + Oxygen + NADPH + H+ <=> 3,4-Dihydroxybenzoate + NADP+ + H2O (R01298, EC 1.14.13.2). Catalysed by p-hydroxybenzoate 3-monooxygenase: pobA (NCGM2_0253).
  4-Hydroxybenzoyl-CoA => 4-Hydroxybenzoate. 4-Hydroxybenzoyl-CoA + H2O <=> 4-Hydroxybenzoate + CoA (R01301, EC 3.1.2.23). Catalysed by 4-hydroxybenzoyl-CoA thioesterase: ybgC (NCGM2_1775).
  3-Hydroxypimeloyl-CoA => 3-Oxopimeloyl-CoA. 3-Hydroxypimeloyl-CoA + NAD+ <=> 3-Oxopimeloyl-CoA + NADH + H+ (R05305, EC 1.1.1.35). Catalysed by 3-hydroxyacyl-CoA dehydrogenase / enoyl-CoA hydratase / 3-hydroxybutyryl-CoA epimerase: fadB (NCGM2_2637); 3-hydroxyacyl-CoA dehydrogenase / enoyl-CoA hydratase / 3-hydroxybutyryl-CoA epimerase / enoyl-CoA isomerase: fadB (NCGM2_4129).
  3-Oxopimeloyl-CoA => Glutaryl-CoA. 3-Oxopimeloyl-CoA + CoA <=> Glutaryl-CoA + Acetyl-CoA (R05586, EC 2.3.1.16). Catalysed by acetyl-CoA acyltransferase: phaA, fadA, NCGM2_4592.
  Glutaryl-CoA => Crotonoyl-CoA. Glutaryl-CoA + Electron-transferring flavoprotein <=> Crotonoyl-CoA + Reduced electron-transferring flavoprotein + CO2 (R02488, EC 1.3.8.6). Catalysed by glutaryl-CoA dehydrogenase: gcdH (NCGM2_5751).
  Crotonoyl-CoA => (S)-3-Hydroxybutanoyl-CoA. (S)-3-Hydroxybutanoyl-CoA <=> Crotonoyl-CoA + H2O (R03026, EC 4.2.1.17). Catalysed by enoyl-CoA hydratase: NCGM2_2520, fadB (NCGM2_4721); 3-hydroxyacyl-CoA dehydrogenase / enoyl-CoA hydratase / 3-hydroxybutyryl-CoA epimerase: fadB; 3-hydroxyacyl-CoA dehydrogenase / enoyl-CoA hydratase / 3-hydroxybutyryl-CoA epimerase / enoyl-CoA isomerase: fadB.
  (S)-3-Hydroxybutanoyl-CoA => Acetoacetyl-CoA. (S)-3-Hydroxybutanoyl-CoA + NADP+ <=> Acetoacetyl-CoA + NADPH + H+ (R01976, EC 1.1.1.157). Catalysed by 3-hydroxybutyryl-CoA dehydrogenase: paaH (NCGM2_2519), paaH (NCGM2_4720).
  Acetoacetyl-CoA => Acetyl-CoA. 2 Acetyl-CoA <=> CoA + Acetoacetyl-CoA (R00238, EC 2.3.1.16, 2.3.1.9). Catalysed by acetyl-CoA C-acetyltransferase: yfcY (NCGM2_0747), NCGM2_2636, atoB (NCGM2_2975), NCGM2_3561, NCGM2_5119; acetyl-CoA acyltransferase: phaA, fadA, NCGM2_4592.
  Benzoate => (1R,6S)-1,6-Dihydroxycyclohexa-2,4-diene-1-carboxylate. Benzoate + NADH + H+ + Oxygen <=> (1R,6S)-1,6-Dihydroxycyclohexa-2,4-diene-1-carboxylate + NAD+ (R05621, EC 1.14.12.10). Catalysed by benzoate/toluate 1,2-dioxygenase subunit alpha: xylX (NCGM2_3523); benzoate/toluate 1,2-dioxygenase subunit beta: xylY (NCGM2_3522); benzoate/toluate 1,2-dioxygenase reductase component: xylZ (NCGM2_3521).
  (1R,6S)-1,6-Dihydroxycyclohexa-2,4-diene-1-carboxylate => Catechol. (1R,6S)-1,6-Dihydroxycyclohexa-2,4-diene-1-carboxylate + NAD+ <=> Catechol + NADH + CO2 + H+ (R00813, EC 1.3.1.25). Catalysed by dihydroxycyclohexadiene carboxylate dehydrogenase: benD (NCGM2_3520).
  Benzoate => (1R,6S)-1,6-Dihydroxycyclohexa-2,4-diene-1-carboxylate. Benzoate + NADPH + H+ + Oxygen <=> (1R,6S)-1,6-Dihydroxycyclohexa-2,4-diene-1-carboxylate + NADP+ (R05622, EC 1.14.12.10). Catalysed by benzoate/toluate 1,2-dioxygenase subunit alpha: xylX; benzoate/toluate 1,2-dioxygenase subunit beta: xylY; benzoate/toluate 1,2-dioxygenase reductase component: xylZ.

Name of this pathway: Benzoate degradation - Pseudomonas aeruginosa NCGM2.S1
KEGG pathway pnc00362
Class: Metabolism > Xenobiotics biodegradation and metabolism

## Modules complete in this genome
  Benzoate degradation, benzoate => catechol / methylbenzoate => methylcatechol (M00551)
  Catechol ortho-cleavage, catechol => 3-oxoadipate (M00568)
